One subsystem of Path2Models BMID000000141093, a genome-scale metabolic model of Amycolatopsis mediterranei (strain U-32): 40 reactions and 73 genes.
The model assigns no subsystems; reactions are grouped by the KEGG pathway of their KEGG reaction, so a group may be only a fragment of its pathway. Arrows are two-way because the pipeline did not curate directions.

1. L-serine hydro-lyase (adding homocysteine; L-cystathionine-forming), EC 4.2.1.22
   H2O + L-cystathionine dizwitterion <-> homocysteine zwitterion + L-serine  (intracellular)
   Genes: AMED_8107 or MetaCyc_GCZN_511_MONOMER or MetaCyc_GCZN_4013_MONOMER or MetaCyc_GCZN_4019_MONOMER or MetaCyc_GCZN_4731_MONOMER or MetaCyc_GCZN_4764_MONOMER or MetaCyc_GCZN_6176_MONOMER or MetaCyc_GCZN_7645_MONOMER or MetaCyc_GCZN_8037_MONOMER or MetaCyc_GCZN_8218_MONOMER
   KEGG R01290

2. 5-Methyltetrahydrofolate:L-homocysteine S-methyltransferase, EC 2.1.1.13, 2.1.1.14
   L-methionine zwitterion + (6S)-5,6,7,8-tetrahydrofolate <-> homocysteine zwitterion + 5-methyltetrahydrofolate(2-)  (intracellular)
   Genes: AMED_4919 or AMED_5176 or AMED_0388 or AMED_5257 or MetaCyc_GCZN_4888_MONOMER or MetaCyc_GCZN_5144_MONOMER
   KEGG R00946

3. L-cystathionine L-homocysteine-lyase (deaminating; pyruvate-forming), EC 4.4.1.8
   H2O + L-cystathionine dizwitterion <-> homocysteine zwitterion + NH4(+) + pyruvate  (intracellular)
   Genes: AMED_8293 or MetaCyc_GCZN_8034_MONOMER
   KEGG R01286

4. 5-Methyltetrahydropteroyltri-L-glutamate:L-homocysteine S-methyltransferase, EC 2.1.1.14
   homocysteine zwitterion + 5-methyltetrahydropteroyltri-L-glutamate(4-) <-> tetrahydropteroyltri-L-glutamate(4-) + L-methionine zwitterion  (intracellular)
   Genes: AMED_0388 or AMED_5257 or AMED_4919 or AMED_5176 or MetaCyc_GCZN_395_MONOMER or MetaCyc_GCZN_1673_MONOMER or MetaCyc_GCZN_5224_MONOMER
   KEGG R04405

5. ATP:L-methionine S-adenosyltransferase, EC 2.5.1.6
   H2O + ATP + L-methionine zwitterion <-> diphosphate(3-) + S-adenosyl-L-methionine + phosphate  (intracellular)
   Genes: AMED_2758 or MetaCyc_GCZN_2754_MONOMER
   KEGG R00177

6. S-adenosyl-L-methionine carboxy-lyase [(5-deoxy-5-adenosyl)(3-aminopropyl)methylsulfonium-forming], EC 4.1.1.50
   H(+) + S-adenosyl-L-methionine <-> CO(2) + S-adenosylmethioninaminium  (intracellular)
   Genes: AMED_5151 or MetaCyc_GCZN_5119_MONOMER
   KEGG R00178

7. S-adenosylmethioninamine:putrescine 3-aminopropyltransferase, EC 2.5.1.16
   H(+) + spermidine(3+) + 5'-S-methyl-5'-thioadenosine <-> putrescine + S-adenosylmethioninaminium  (intracellular)
   Genes: AMED_5150 or MetaCyc_GCZN_5118_MONOMER
   KEGG R01920

8. S-adenosylmethioninamine:spermidine 3-aminopropyltransferase, EC 2.5.1.16, 2.5.1.22
   H(+) + 5'-S-methyl-5'-thioadenosine + spermine(4+) <-> spermidine(3+) + S-adenosylmethioninaminium  (intracellular)
   Genes: AMED_5150
   KEGG R02869

9. 1-aminocyclopropane-1-carboxylate oxygenase (ethylene-forming), EC 1.14.17.4
   CO(2) + 2 H2O + L-dehydroascorbate + hydrogen cyanide + ethene <-> 1-aminocyclopropanecarboxylic acid zwitterion + ascorbate + dioxygen  (intracellular)
   Genes: MetaCyc_GCZN_9058_MONOMER
   KEGG R07214

10. L-Cysteine:oxygen oxidoreductase, EC 1.13.11.20
   H(+) + 3-sulfino-L-alanine <-> dioxygen + L-cysteine zwitterion  (intracellular)
   Genes: MetaCyc_GCZN_1619_MONOMER or MetaCyc_GCZN_1740_MONOMER
   KEGG R00893

11. O3-acetyl-L-serine:hydrogen-sulfide 2-amino-2-carboxyethyltransferase, EC 2.5.1.47, 2.5.1.49, 2.5.1.65, 4.2.99.8
   acetate + L-cysteine zwitterion <-> O-acetyl-L-serine zwitterion + hydrogen sulfide  (intracellular)
   Genes: AMED_0505 or AMED_4039 or AMED_4762 or AMED_4795 or AMED_6227 or AMED_7711 or AMED_8291 or MetaCyc_GCZN_511_MONOMER or MetaCyc_GCZN_4013_MONOMER or MetaCyc_GCZN_4019_MONOMER or MetaCyc_GCZN_4731_MONOMER or MetaCyc_GCZN_4764_MONOMER or MetaCyc_GCZN_6176_MONOMER or MetaCyc_GCZN_7645_MONOMER or MetaCyc_GCZN_8218_MONOMER
   KEGG R00897

12. O3-Acetyl-L-serine acetate-lyase (adding hydrogen sulfide), EC 2.5.1.47, 2.5.1.48
   H(+) + S-sulfo-L-cysteine + acetate <-> trioxidosulfanidosulfate(1-) + O-acetyl-L-serine zwitterion  (intracellular)
   Genes: AMED_7711 or MetaCyc_GCZN_511_MONOMER or MetaCyc_GCZN_4013_MONOMER or MetaCyc_GCZN_4019_MONOMER or MetaCyc_GCZN_4731_MONOMER or MetaCyc_GCZN_4764_MONOMER or MetaCyc_GCZN_6176_MONOMER or MetaCyc_GCZN_7645_MONOMER or MetaCyc_GCZN_8218_MONOMER
   KEGG R03132

13. acetyl-CoA:L-serine O-acetyltransferase, EC 2.3.1.30
   CoA + O-acetyl-L-serine zwitterion <-> acetyl-CoA(4-) + L-serine  (intracellular)
   KEGG R00586

14. Acetyl-CoA:L-homoserine O-acetyltransferase, EC 2.3.1.31
   CoA + O-acetyl-L-homoserine zwitterion <-> acetyl-CoA(4-) + L-homoserine zwitterion  (intracellular)
   Genes: AMED_7928 or MetaCyc_GCZN_7860_MONOMER
   KEGG R01776

15. L-Homoserine:NAD+ oxidoreductase, EC 1.1.1.3
   H(+) + NADH(2-) + L-aspartate 4-semialdehyde <-> L-homoserine zwitterion + NAD(+)  (intracellular)
   Genes: AMED_7795
   KEGG R01773

16. L-homoserine:NADP+ oxidoreductase, EC 1.1.1.3
   H(+) + L-aspartate 4-semialdehyde + NADPH <-> L-homoserine zwitterion + NADP(+)  (intracellular)
   Genes: AMED_7795 or MetaCyc_GCZN_7729_MONOMER
   KEGG R01775

17. L-Aspartate-4-semialdehyde:NADP+ oxidoreductase (phosphorylating), EC 1.2.1.11
   H(+) + 4-phosphonato-L-aspartic acid(2-) + NADPH <-> L-aspartate 4-semialdehyde + NADP(+) + phosphate  (intracellular)
   Genes: AMED_8882 or MetaCyc_GCZN_8808_MONOMER
   KEGG R02291

18. L-Serine hydro-lyase, EC 4.3.1.17
   2-aminoacrylic acid + H2O <-> L-serine  (intracellular)
   Genes: AMED_1818
   KEGG R00590

19. 3-Mercaptopyruvate:cyanide sulfurtransferase, EC 2.8.1.2
   pyruvate + trioxidosulfanidosulfate(1-) <-> 3-mercaptopyruvate + HSO(3)(-)  (intracellular)
   Genes: AMED_2417 or AMED_9012
   KEGG R03105

20. O-acetyl-L-homoserine acetate-lyase (L-homocysteine forming), EC 2.5.1.49
   H(+) + thioredoxin + trioxidosulfanidosulfate(1-) + O-acetyl-L-homoserine zwitterion <-> homocysteine zwitterion + thioredoxin disulfide + acetate + HSO(3)(-)  (intracellular)
   Genes: AMED_0062 or AMED_8104 or AMED_1934 or AMED_7929
   KEGG R02026

21. O-Acetyl-L-homoserine succinate-lyase (adding cysteine), EC 2.5.1.48, 2.5.1.49, 4.2.99.9
   H(+) + acetate + L-cystathionine dizwitterion <-> L-cysteine zwitterion + O-acetyl-L-homoserine zwitterion  (intracellular)
   Genes: AMED_0062 or AMED_8104 or MetaCyc_GCZN_63_MONOMER or MetaCyc_GCZN_7672_MONOMER or MetaCyc_GCZN_8034_MONOMER
   KEGG R03217

22. O-acetyl-L-homoserine:hydrogen sulfide S-(3-amino-3-carboxypropyl)transferase, EC 2.5.1.49, 4.2.99.10, 4.2.99.8
   O-acetyl-L-homoserine zwitterion + hydrogen sulfide <-> homocysteine zwitterion + acetate  (intracellular)
   Genes: AMED_1934 or AMED_7929 or AMED_0062 or AMED_8104 or MetaCyc_GCZN_1939_MONOMER or MetaCyc_GCZN_7861_MONOMER
   KEGG R01287

23. S-Adenosyl-L-homocysteine hydrolase, EC 3.3.1.1
   S-adenosyl-L-homocysteine + H2O <-> homocysteine zwitterion + adenosine  (intracellular)
   Genes: AMED_5263 or AMED_8006 or MetaCyc_GCZN_5230_MONOMER or MetaCyc_GCZN_7937_MONOMER
   KEGG R00192

24. O4-succinyl-L-homoserine:hydrogen sulfide S-(3-amino-3-carboxypropyl)transferase, EC 2.5.1.-, 2.5.1.48, 4.2.99.9
   O-succinyl-L-homoserinate(1-) + hydrogen sulfide <-> homocysteine zwitterion + succinate(2-)  (intracellular)
   Genes: AMED_0062 or AMED_8104
   KEGG R01288

25. S-Adenosyl-L-methionine:L-homocysteine S-methyltransferase, EC 2.1.1.-, 2.1.1.10
   H(+) + S-adenosyl-L-homocysteine + L-methionine zwitterion <-> homocysteine zwitterion + S-adenosyl-L-methionine  (intracellular)
   Genes: AMED_0388 or AMED_4919 or AMED_5176 or AMED_5257
   KEGG R00650

26. S-Adenosyl-L-methionine:DNA (cytosine-5-)-methyltransferase, EC 2.1.1.37
   H(+) + a DNA 5-methylcytosine + S-adenosyl-L-homocysteine <-> DNA-Cytosines + S-adenosyl-L-methionine  (intracellular)
   Genes: AMED_0354 or AMED_6151 or AMED_9225 or MetaCyc_GCZN_361_MONOMER or MetaCyc_GCZN_6102_MONOMER or MetaCyc_GCZN_9152_MONOMER
   KEGG R04858

27. Trimethylaminoacetate:L-homosysteine S-methyltransferase, EC 2.1.1.5
   homocysteine zwitterion + betaine <-> N,N-dimethylglycine zwitterion + L-methionine zwitterion  (intracellular)
   Genes: AMED_0388 or AMED_4919 or AMED_5176 or AMED_5257
   KEGG R02821

28. L-methionine methanethiol-lyase (deaminating;2-oxobutanoate-forming), EC 4.4.1.11
   H2O + L-methionine zwitterion <-> NH4(+) + 2-oxobutanoate + methanethiol  (intracellular)
   Genes: AMED_7738 or MetaCyc_GCZN_7672_MONOMER
   KEGG R00654

29. O-Succinyl-L-homoserine succinate-lyase (deaminating; 2-oxobutanoate-forming), EC 2.5.1.48, 4.2.99.9
   H(+) + H2O + O-succinyl-L-homoserinate(1-) <-> 2 H(+) + NH4(+) + 2-oxobutanoate + succinate(2-)  (intracellular)
   Genes: AMED_0062 or AMED_8104 or MetaCyc_GCZN_63_MONOMER or MetaCyc_GCZN_7672_MONOMER or MetaCyc_GCZN_8034_MONOMER
   KEGG R00999

30. L-cystathionine cysteine-lyase (deaminating; 2-oxobutanoate-forming), EC 4.4.1.1
   H2O + L-cystathionine dizwitterion <-> NH4(+) + 2-oxobutanoate + L-cysteine zwitterion  (intracellular)
   Genes: MetaCyc_GCZN_8037_MONOMER
   KEGG R01001

31. L-Cysteine hydrogen-sulfide-lyase (deaminating; pyruvate-forming), EC 4.1.99.1, 4.4.1.1, 4.4.1.8
   H2O + L-cysteine zwitterion <-> H(+) + NH4(+) + pyruvate + hydrogen sulfide  (intracellular)
   Genes: AMED_8293
   KEGG R00782

32. D-cysteine sulfide-lyase (deaminating; pyruvate-forming), EC 4.4.1.15
   H2O + D-cysteine zwitterion <-> H(+) + NH4(+) + pyruvate + hydrogen sulfide  (intracellular)
   Genes: AMED_0412
   KEGG R01874

33. L-Cystine L-Cysteine-lyase (deaminating), EC 4.4.1.1, 4.4.1.8
   H2O + L-cystine zwitterion <-> NH4(+) + pyruvate + 3-disulfanyl-L-alanine zwitterion  (intracellular)
   Genes: AMED_8293
   KEGG R02408

34. O-Succinyl-L-homoserine succinate-lyase (adding cysteine), EC 2.5.1.48, 4.2.99.9
   H(+) + succinate(2-) + L-cystathionine dizwitterion <-> L-cysteine zwitterion + O-succinyl-L-homoserinate(1-)  (intracellular)
   Genes: AMED_0062 or AMED_8104 or MetaCyc_GCZN_63_MONOMER or MetaCyc_GCZN_7672_MONOMER or MetaCyc_GCZN_8034_MONOMER
   KEGG R03260

35. N-Formyl-L-methionine amidohydrolase, EC 3.5.1.31
   H2O + N-formyl-L-methioninate <-> formate + L-methionine zwitterion  (intracellular)
   Genes: MetaCyc_GCZN_2333_MONOMER or MetaCyc_GCZN_8494_MONOMER
   KEGG R00653

36. S-(5-deoxy-D-ribos-5-yl)-L-homocysteine homocysteine-lyase [(4S)-4,5-dihydroxypentan-2,3-dione-forming], EC 4.4.1.21
   homocysteine zwitterion + (S)-4,5-dihydroxypentane-2,3-dione <-> S-(5-deoxy-D-ribos-5-yl)-L-homocysteine zwitterion  (intracellular)
   KEGG R01291

37. S-Adenosyl-L-homocysteine homocysteinylribohydrolase, EC 3.2.2.9
   adenine + S-(5-deoxy-D-ribos-5-yl)-L-homocysteine zwitterion <-> S-adenosyl-L-homocysteine + H2O  (intracellular)
   KEGG R00194

38. ATP:L-aspartate 4-phosphotransferase, EC 2.7.2.4
   ATP + L-aspartate(1-) <-> 4-phosphonato-L-aspartic acid(2-) + ADP  (intracellular)
   Genes: AMED_8883 or MetaCyc_GCZN_8809_MONOMER
   KEGG R00480

39. 5-Methylthio-5-deoxy-D-ribose-1-phosphate ketol-isomerase, EC 5.3.1.23
   S-methyl-5-thio-alpha-D-ribose 1-phosphate(2-) <-> S-methyl-5-thio-D-ribulose 1-phosphate(2-)  (intracellular)
   Genes: AMED_7015 or MetaCyc_GCZN_6957_MONOMER
   KEGG R04420

40. L-cysteate:2-oxoglutarate aminotransferase, EC 2.6.1.1
   2-oxoglutarate + L-cysteate(1-) <-> 3-sulfonatopyruvate(2-) + L-glutamate  (intracellular)
   Genes: MetaCyc_GCZN_9005_MONOMER
   KEGG R02433

Subsystem: Cysteine and methionine metabolism